One subsystem of Lactobacillus crispatus strain VMC4 (Tjmoutinho/Lactobacillus), a genome-scale metabolic model of Lactobacillus crispatus: 36 reactions and 36 genes.
The model file names no subsystems; reactions are grouped by the subsystem or pathway that their identifiers have in BiGG, VMH, KEGG or MetaCyc, so a group may be only a fragment of its pathway.

1. ATP:CMP phosphotransferase, EC 2.7.4.14, 2.7.4.25
   ATP + CMP + H+ <=> ADP + CDP  (cytosol)
   Genes: 47770_._29_._peg_._2005

2. 2'-Deoxycytidine diphosphate:oxidized-thioredoxin 2'-oxidoreductase, EC 1.17.4.1
   CDP + trdrd => H2O + dCDP + trdox  (cytosol)
   Genes: (47770_._29_._peg_._2327 or 47770_._29_._peg_._647) and (47770_._29_._peg_._2328 or 47770_._29_._peg_._646) and 47770_._29_._peg_._645

3. ATP:dCMP phosphotransferase, EC 2.7.4.14, 2.7.4.25
   ATP + H+ + dCMP <=> ADP + dCDP  (cytosol)
   Genes: 47770_._29_._peg_._2005

4. NADPH:oxidized-thioredoxin oxidoreductase, EC 1.6.4.5, 1.8.1.9
   NADPH + H+ + trdox <=> NADP + trdrd  (cytosol)
   Genes: 47770_._29_._peg_._111 or 47770_._29_._peg_._136

5. 2'-Deoxyuridine 5'-triphosphate:oxydized-thioredoxin 2'-oxidoreductase, EC 1.17.4.2
   CTP + trdrd => H2O + dCTP + trdox  (cytosol)
   Genes: 47770_._29_._peg_._49

6. 2'-Deoxyuridine 5'-triphosphate:oxydized-thioredoxin 2'-oxidoreductase, EC 1.17.4.2
   UTP + trdrd => H2O + dUTP + trdox  (cytosol)
   Genes: 47770_._29_._peg_._49

7. dUTP nucleotidohydrolase, EC 3.6.1.19, 3.6.1.23
   H2O + dUTP => PPi + 2 H+ + dUMP  (cytosol)
   Genes: 47770_._29_._peg_._2220

8. ATP:deoxyuridine 5'-phosphotransferase, EC 2.7.1.21
   ATP + Deoxyuridine <=> ADP + H+ + dUMP  (cytosol)
   Genes: 47770_._29_._peg_._1631

9. ATP:dUMP phosphotransferase, EC 2.7.4.4, 2.7.4.9
   ATP + H+ + dUMP <=> ADP + dUDP  (cytosol)
   Genes: 47770_._29_._peg_._2250

10. 5,10-Methylenetetrahydrofolate:dUMP C-methyltransferase, EC 2.1.1.45
   5-10-Methylenetetrahydrofolate + dUMP => dTMP + Dihydrofolate  (cytosol)
   Genes: 47770_._29_._peg_._586

11. ATP:thymidine 5'-phosphotransferase, EC 2.7.1.21
   ATP + Thymidine <=> ADP + H+ + dTMP  (cytosol)
   Genes: 47770_._29_._peg_._1631

12. ATP:dTMP phosphotransferase, EC 2.7.4.12, 2.7.4.13, 2.7.4.9
   ATP + H+ + dTMP <=> ADP + dTDP  (cytosol)
   Genes: 47770_._29_._peg_._626

13. 2'-Deoxyuridine 5'-diphosphate:oxidized-thioredoxin 2'-oxidoreductase, EC 1.17.4.1
   UDP + trdrd => H2O + dUDP + trdox  (cytosol)
   Genes: (47770_._29_._peg_._2327 or 47770_._29_._peg_._647) and (47770_._29_._peg_._2328 or 47770_._29_._peg_._646) and 47770_._29_._peg_._645

14. dCMP aminohydrolase, EC 3.5.4.12
   H2O + H+ + dCMP => NH3 + dUMP  (cytosol)
   Genes: 47770_._29_._peg_._2134

15. Orotidine-5'-phosphate:diphosphate phospho-alpha-D-ribosyl-transferase, EC 2.4.2.10
   PRPP + Orotate => PPi + H+ + Orotidylic acid  (cytosol)
   Genes: 47770_._29_._peg_._2498

16. orotidine-5'-phosphate carboxy-lyase (UMP-forming), EC 4.1.1.23
   H+ + Orotidylic acid => CO2 + UMP  (cytosol)
   Genes: 47770_._29_._peg_._2497

17. GTP:uridine 5'-phosphotransferase, EC 2.7.1.48
   GTP + Uridine <=> GDP + H+ + UMP  (cytosol)
   Genes: 47770_._29_._peg_._1450

18. ATP:UMP phosphotransferase, EC 2.7.4.14, 2.7.4.22, 2.7.4.4
   ATP + H+ + UMP <=> ADP + UDP  (cytosol)
   Genes: 47770_._29_._peg_._1513 or 47770_._29_._peg_._2250

19. ATP:uridine 5'-phosphotransferase, EC 2.7.1.48
   ATP + Uridine <=> ADP + H+ + UMP  (cytosol)
   Genes: 47770_._29_._peg_._1450

20. ITP:uridine 5'-phosphotransferase, EC 2.7.1.48
   ITP + Uridine <=> H+ + IDP + UMP  (cytosol)
   Genes: 47770_._29_._peg_._1450

21. ITP:cytidine 5'-phosphotransferase, EC 2.7.1.48
   ITP + Cytidine <=> CMP + H+ + IDP  (cytosol)
   Genes: 47770_._29_._peg_._2005

22. (S)-Dihydroorotate amidohydrolase, EC 3.5.2.3
   H2O + S-Dihydroorotate <=> H+ + N-Carbamoyl-L-aspartate  (cytosol)
   Genes: 47770_._29_._peg_._2493

23. GTP:cytidine 5'-phosphotransferase, EC 2.7.1.-, 2.7.1.48
   GTP + Cytidine <=> GDP + CMP + H+  (cytosol)
   Genes: 47770_._29_._peg_._1450

24. 2',3'-Cyclic CMP 3'-nucleotidohydrolase, EC 3.1.4.16
   H2O + 2',3'-Cyclic CMP => H+ + 3'-CMP  (cytosol)
   Genes: 47770_._29_._peg_._1992

25. 2',3'-Cyclic UMP 3'-nucleotidohydrolase, EC 3.1.4.16
   H2O + 2',3'-Cyclic UMP => H+ + 3'-UMP  (cytosol)
   Genes: 47770_._29_._peg_._1992

26. UTP:L-glutamine amido-ligase (ADP-forming), EC 6.3.4.2
   H2O + ATP + L-Glutamine + UTP => ADP + Phosphate + L-Glutamate + CTP + 2 H+  (cytosol)
   Genes: 47770_._29_._peg_._434

27. UTP:ammonia ligase(ADP-forming), EC 6.3.4.2
   ATP + NH3 + UTP <=> ADP + Phosphate + CTP + 2 H+  (cytosol)
   Genes: 47770_._29_._peg_._434

28. hydrogen-carbonate:L-glutamine amido-ligase (ADP-forming, carbamate-phosphorylating), EC 6.3.5.5
   H2O + 2 ATP + L-Glutamine + H2CO3 => 2 ADP + Phosphate + L-Glutamate + 2 H+ + Carbamoylphosphate  (cytosol)
   Genes: (47770_._29_._peg_._1754 or 47770_._29_._peg_._2492) and (47770_._29_._peg_._1755 or 47770_._29_._peg_._2491)

29. Carbamoyl-phosphate:L-aspartate carbamoyltransferase, EC 2.1.3.2
   L-Aspartate + Carbamoylphosphate => Phosphate + H+ + N-Carbamoyl-L-aspartate  (cytosol)
   Genes: 47770_._29_._peg_._2494

30. ATP:cytidine 5'-phosphotransferase, EC 2.7.1.-, 2.7.1.213, 2.7.1.48
   ATP + Cytidine <=> ADP + CMP + H+  (cytosol)
   Genes: 47770_._29_._peg_._1450

31. UTP:cytidine 5'-phosphotransferase, EC 2.7.1.48
   UTP + Cytidine <=> UDP + CMP + H+  (cytosol)
   Genes: 47770_._29_._peg_._1450

32. Deoxycytidine aminohydrolase, EC 3.5.4.14, 3.5.4.5
   H2O + H+ + Deoxycytidine => NH3 + Deoxyuridine  (cytosol)
   Genes: 47770_._29_._peg_._2257

33. Cytidine aminohydrolase, EC 3.5.4.5
   H2O + H+ + Cytidine => NH3 + Uridine  (cytosol)
   Genes: 47770_._29_._peg_._2257

34. Uridine:phosphate alpha-D-ribosyltransferase, EC 2.4.2.2, 2.4.2.3
   Phosphate + Uridine <=> Uracil + Ribose 1-phosphate  (cytosol)
   Genes: 47770_._29_._peg_._609 or 47770_._29_._peg_._610

35. uracil hydro-lyase (adding D-ribose 5-phosphate;pseudouridine-5'-phosphate-forming), EC 3.2.-.-, 4.2.1.70
   Uracil + ribose-5-phosphate => H2O + Pseudouridine 5'-phosphate  (cytosol)
   Genes: 47770_._29_._peg_._1659 and 47770_._29_._peg_._1753 and 47770_._29_._peg_._2002

36. UMP:diphosphate phospho-alpha-D-ribosyltransferase, EC 2.4.2.9
   Uracil + PRPP => PPi + H+ + UMP  (cytosol)
   Genes: (47770_._29_._peg_._2495 or 47770_._29_._peg_._734) and 47770_._29_._peg_._1635

Genes: 47770_._29_._peg_._2005, 47770_._29_._peg_._49, 47770_._29_._peg_._2497, 47770_._29_._peg_._2134, 47770_._29_._peg_._2498, 47770_._29_._peg_._2493, 47770_._29_._peg_._1450, 47770_._29_._peg_._1992, 47770_._29_._peg_._1631, 47770_._29_._peg_._1659, 47770_._29_._peg_._1753, 47770_._29_._peg_._2002, 47770_._29_._peg_._2495, 47770_._29_._peg_._734, 47770_._29_._peg_._1635, 47770_._29_._peg_._434, 47770_._29_._peg_._2494, 47770_._29_._peg_._1754, 47770_._29_._peg_._2492, 47770_._29_._peg_._1755, 47770_._29_._peg_._2491, 47770_._29_._peg_._609, 47770_._29_._peg_._610, 47770_._29_._peg_._2250, 47770_._29_._peg_._2257, 47770_._29_._peg_._2327, 47770_._29_._peg_._647, 47770_._29_._peg_._2328, 47770_._29_._peg_._646, 47770_._29_._peg_._645, 47770_._29_._peg_._1513, 47770_._29_._peg_._2220, 47770_._29_._peg_._626, 47770_._29_._peg_._111, 47770_._29_._peg_._136, 47770_._29_._peg_._586

Subsystem: Pyrimidine metabolism